Endoplasmic Reticular in Mus musculus
Subsystem of RAW264_7 copy (mabouelkheirdepauw/testxml), a genome-scale metabolic model of Mus musculus. It holds 31 reactions and 2 genes.

- 7-Dehydrocholesterol [endoplasmic_reticulum] <-> 7-Dehydrocholesterol [cytoplasm]. Cholesterol precursor intracellular transport, no gene assigned.
- S-Adenosyl-L-homocysteine [cytoplasm] <-> S-Adenosyl-L-homocysteine [endoplasmic_reticulum]. S-Adenosyl-L-homocysteine intracellular diffusion, no gene assigned.
- S-Adenosyl-L-methionine [cytoplasm] <-> S-Adenosyl-L-methionine [endoplasmic_reticulum]. S-Adenosyl-L-methionine intracellular diffusion, no gene assigned.
- Choline [endoplasmic_reticulum] <-> Choline [cytoplasm]. Choline intracellular transport, no gene assigned.
- CO2 [cytoplasm] <-> CO2 [endoplasmic_reticulum]. CO2 endoplasmic reticular transport via diffusion, no gene assigned.
- Estradiol [endoplasmic_reticulum] <-> Estradiol [cytoplasm]. Estradiol intracellular transport, no gene assigned.
- Estrone [endoplasmic_reticulum] <-> Estrone [cytoplasm]. Estrone intracellular transport, no gene assigned.
- FADH2 [cytoplasm] -> FADH2 [endoplasmic_reticulum]. FADH2 transporter, endoplasmic reticulum, no gene assigned.
- FAD [endoplasmic_reticulum] -> FAD [cytoplasm]. FAD transporter, endoplasmic reticulum, no gene assigned.
- Formate [cytoplasm] <-> Formate [endoplasmic_reticulum]. FOR transporter, endoplasmic reticulum, no gene assigned.
- D-Glucose 6-phosphate [cytoplasm] <-> D-Glucose 6-phosphate [endoplasmic_reticulum]. Glucose 6 phosphate endoplasmic reticular transport via diffusion, encoded by Slc37a4.
- D-glucurono-6;3-lactone [cytoplasm] <-> D-glucurono-6;3-lactone [endoplasmic_reticulum]. D-glucurono-6,3-lactone transport, endoplasmic reticulum, no gene assigned.
- D-Glucuronate [cytoplasm] -> D-Glucuronate [endoplasmic_reticulum]. Glucuronate endoplasmic reticular transport, no gene assigned.
- D-Glucose [cytoplasm] <-> D-Glucose [endoplasmic_reticulum]. Glucose transport, endoplasmic reticulum, no gene assigned.
- L-Gulono-1;4-lactone [cytoplasm] -> L-Gulono-1;4-lactone [endoplasmic_reticulum]. Gulonolactone endoplasmic reticular transport, no gene assigned.
- L-Gulonate [endoplasmic_reticulum] -> L-Gulonate [cytoplasm]. L-gulonate endoplasmic reticular export, no gene assigned.
- H2O [cytoplasm] <-> H2O [endoplasmic_reticulum]. H2O endoplasmic reticulum transport, no gene assigned.
- Hexadecanoate (n-C16:0) [endoplasmic_reticulum] -> Hexadecanoate (n-C16:0) [cytoplasm]. Palmitate ER export, no gene assigned.
- H+ [cytoplasm] <-> H+ [endoplasmic_reticulum]. H transporter, endoplasmic reticulum, no gene assigned.
- NADH [cytoplasm] -> NADH [endoplasmic_reticulum]. NADH transporter, endoplasmic reticulum, no gene assigned.
- NADPH [cytoplasm] -> NADPH [endoplasmic_reticulum]. NADPH transporter, endoplasmic reticulum, no gene assigned.
- NADP+ [endoplasmic_reticulum] -> NADP+ [cytoplasm]. NADP transporter, endoplasmic reticulum, no gene assigned.
- NAD+ [endoplasmic_reticulum] -> NAD+ [cytoplasm]. NAD transporter, endoplasmic reticulum, no gene assigned.
- O2 [cytoplasm] <-> O2 [endoplasmic_reticulum]. O2  transport  endoplasmic reticulum, no gene assigned.
- phosphatidic acid (homo sapiens) [cytoplasm] <-> phosphatidic acid (homo sapiens) [endoplasmic_reticulum]. Phosphatidate scramblase, no gene assigned.
- Phosphatidylcholine (homo sapiens) [cytoplasm] <-> Phosphatidylcholine (homo sapiens) [endoplasmic_reticulum]. Phosphatidylcholine scramblase, no gene assigned.
- phosphatidylethanolamine (homo sapiens) [cytoplasm] <-> phosphatidylethanolamine (homo sapiens) [endoplasmic_reticulum]. Phosphatidylethanolamine scramblase, no gene assigned.
- Phosphate [endoplasmic_reticulum] <-> Phosphate [cytoplasm]. Phosphate transport, endoplasmic reticulum, encoded by S0001.
- Diphosphate [cytoplasm] <-> Diphosphate [endoplasmic_reticulum]. Diphosphate transporter, endoplasmic reticulum, no gene assigned.
- Sphingosine [cytoplasm] <-> Sphingosine [endoplasmic_reticulum]. Sphingosine intracellular transport, no gene assigned.
- Sphingosine 1-phosphate [cytoplasm] <-> Sphingosine 1-phosphate [endoplasmic_reticulum]. Sphingosine-1-phosphate transport, no gene assigned.

Genes: Slc37a4, S0001